Pathway: Metabolic pathways - Starkeya sp. ORNL1 (part 8 of 9)
KEGG pathway star01100
Organism: Starkeya sp. ORNL1 (Prokaryotes > Bacteria > Alphaproteobacteria > Starkeya)
Genes are placed on KEGG's reference pathway by orthology. The organism may not use every step.

[Further reactions]
  Formate <=> CO2. Formate + NAD+ <=> H+ + CO2 + NADH (R00519, EC 1.17.1.9). Catalysed by formate dehydrogenase: G3545_22865; formate dehydrogenase major subunit: fdhF (G3545_18525), fdnG (G3545_26000), G3545_26300; formate dehydrogenase iron-sulfur subunit: G3545_18530, fdxH (G3545_26005), G3545_26305; formate dehydrogenase subunit delta: G3545_18515; formate dehydrogenase subunit gamma: G3545_18535, G3545_26010, G3545_26310.
  Formyl-CoA <=> Oxalyl-CoA. Oxalyl-CoA <=> Formyl-CoA + CO2 (R01908, EC 4.1.1.8). Catalysed by oxalyl-CoA decarboxylase: oxc (G3545_24685).
  Formyl-CoA + Oxalate <=> Oxalyl-CoA + Formate. Formyl-CoA + Oxalate <=> Formate + Oxalyl-CoA (R07290, EC 2.8.3.16). Catalysed by formyl-CoA transferase: frc (G3545_06595), frc (G3545_24675), frc (G3545_24680).
  Formate <=> Oxalate. Oxalate <=> Formate + CO2 (R00522, EC 4.1.1.2). Catalysed by oxalate decarboxylase: G3545_28765.
  Oxalate <=> Oxalyl-CoA. ATP + Oxalate + CoA <=> AMP + Diphosphate + Oxalyl-CoA (R01558, EC 6.2.1.8). Catalysed by oxalate---CoA ligase: G3545_11795.
  5,10-Methenyltetrahydromethanopterin <=> 5,10-Methylenetetrahydromethanopterin. 5,10-Methylenetetrahydromethanopterin + NADP+ <=> 5,10-Methenyltetrahydromethanopterin + NADPH (R08059, EC 1.5.1.-). Catalysed by methylene-tetrahydromethanopterin dehydrogenase: G3545_09770.
  L-Citrulline <=> L-Arginine. L-Arginine + H2O <=> L-Citrulline + Ammonia (R00552, EC 3.5.3.6). Catalysed by arginine deiminase: G3545_10710, G3545_11705.
  4-Guanidinobutanamide <=> 4-Guanidinobutanoate. 4-Guanidinobutanamide + H2O <=> 4-Guanidinobutanoate + Ammonia (R03180, EC 3.5.1.4). Catalysed by amidase: G3545_10420, G3545_13015, G3545_20270, G3545_20300.
  4-Guanidinobutanoate <=> 4-Aminobutanoate. 4-Guanidinobutanoate + H2O <=> 4-Aminobutanoate + Urea (R01990, EC 3.5.3.7). Catalysed by guanidinobutyrase: G3545_10535.
  L-Arginine <=> D-Arginine (R00567, EC 5.1.1.10). Catalysed by amino-acid racemase: G3545_01510.
  D-Arginine <=> 5-Guanidino-2-oxopentanoate. D-Arginine + 2-Oxo acid <=> 5-Guanidino-2-oxopentanoate + D-Amino acid (R02924, EC 2.6.1.21). Catalysed by D-alanine transaminase: G3545_03480.
  Indole <=> L-Tryptophan. L-Serine + Indole <=> L-Tryptophan + H2O (R00674, EC 4.2.1.20). Catalysed by tryptophan synthase alpha chain: G3545_17780; tryptophan synthase beta chain: trpB.
  Pyridoxal phosphate <=> Pyridoxamine phosphate. Pyridoxamine phosphate + H2O + Oxygen <=> Pyridoxal phosphate + Ammonia + Hydrogen peroxide (R00277, EC 1.4.3.5). Catalysed by pyridoxamine 5'-phosphate oxidase: pdxH.
  Pyridoxamine phosphate <=> Pyridoxamine. ATP + Pyridoxamine <=> ADP + Pyridoxamine phosphate (R02493, EC 2.7.1.35). Catalysed by pyridoxine kinase: pdxY.
  D-Gluconic acid <=> D-Glucono-1,5-lactone. D-Glucono-1,5-lactone + H2O <=> D-Gluconic acid (R01519, EC 3.1.1.17). Catalysed by gluconolactonase: G3545_04950, G3545_04955, G3545_04960, G3545_04965, G3545_05060, G3545_11170, G3545_23025.
  D-Glucono-1,5-lactone <=> D-Glucose. D-Glucose + Quinone <=> D-Glucono-1,5-lactone + Hydroquinone (R00305, EC 1.1.5.9). Catalysed by glucose dehydrogenase: G3545_28605.
  D-Gluconic acid <=> 6-Phospho-D-gluconate. ATP + D-Gluconic acid <=> ADP + 6-Phospho-D-gluconate (R01737, EC 2.7.1.12). Catalysed by gluconokinase: G3545_13510.
  2-Dehydro-3-deoxy-D-gluconate <=> (4S)-4,6-Dihydroxy-2,5-dioxohexanoate. 2-Dehydro-3-deoxy-D-gluconate + NAD+ <=> (4S)-4,6-Dihydroxy-2,5-dioxohexanoate + NADH + H+ (R01542, EC 1.1.1.127). Catalysed by 2-dehydro-3-deoxy-D-gluconate 5-dehydrogenase: kduD (G3545_13350).
  O-Phospho-L-serine <=> L-Cysteine. O-Phospho-L-serine + Hydrogen sulfide <=> L-Cysteine + Orthophosphate (R07274, EC 2.5.1.47). Catalysed by cysteine synthase: G3545_05260, G3545_06670, cysK.
  Thiamine <=> 5-(2-Hydroxyethyl)-4-methylthiazole + 4-Amino-5-hydroxymethyl-2-methylpyrimidine. Thiamine + H2O <=> 4-Amino-5-hydroxymethyl-2-methylpyrimidine + 5-(2-Hydroxyethyl)-4-methylthiazole + H+ (R02133, EC 3.5.99.2). Catalysed by thiaminase (transcriptional activator TenA): G3545_19200, tenA (G3545_21435).
  4-Amino-5-aminomethyl-2-methylpyrimidine <=> 4-Amino-5-hydroxymethyl-2-methylpyrimidine. 4-Amino-5-aminomethyl-2-methylpyrimidine + H2O <=> 4-Amino-5-hydroxymethyl-2-methylpyrimidine + Ammonia (R09993, EC 3.5.99.2). Catalysed by thiaminase (transcriptional activator TenA): G3545_19200, tenA.
  Tryptamine <=> Indole-3-acetaldehyde. Tryptamine + H2O + Oxygen <=> Indole-3-acetaldehyde + Ammonia + Hydrogen peroxide (R02173, EC 1.4.3.4). Catalysed by monoamine oxidase: G3545_24140.
  3-Hydroxy-9,10-secoandrosta-1,3,5(10)-triene-9,17-dione <=> 3,4-Dihydroxy-9,10-secoandrosta-1,3,5(10)-triene-9,17-dione. 3-Hydroxy-9,10-secoandrosta-1,3,5(10)-triene-9,17-dione + Reduced FMN + Oxygen <=> 3,4-Dihydroxy-9,10-secoandrosta-1,3,5(10)-triene-9,17-dione + FMN + H2O (R09819, EC 1.14.14.12). Catalysed by 3-hydroxy-9,10-secoandrosta-1,3,5(10)-triene-9,17-dione monooxygenase: G3545_24860.
  dTTP <=> dTMP. dTTP + H2O <=> dTMP + Diphosphate (R11323, EC 3.6.1.9, 3.6.1.-). Catalysed by nucleoside triphosphate diphosphatase: mazG; nucleoside triphosphate pyrophosphatase: G3545_14265, G3545_18730.
  Thymidine <=> dTMP. dTMP + H2O <=> Thymidine + Orthophosphate (R01569, EC 3.1.3.5, 3.1.3.89). Catalysed by 5'/3'-nucleotidase: surE; 5'-nucleotidase: G3545_18075.
  Biotin <=> Biotinyl-5'-AMP. ATP + Biotin <=> Diphosphate + Biotinyl-5'-AMP (R01074, EC 6.3.4.15). Catalysed by BirA family transcriptional regulator, biotin operon repressor / biotin---[acetyl-CoA-carboxylase] ligase: G3545_03940.
  Biotinyl-5'-AMP <=> Holo-[carboxylase]. Biotinyl-5'-AMP + Apo-[carboxylase] <=> AMP + Holo-[carboxylase] (R05145, EC 6.3.4.15). Catalysed by BirA family transcriptional regulator, biotin operon repressor / biotin---[acetyl-CoA-carboxylase] ligase: G3545_03940.
  (S)-Allantoin <=> (R)(-)-Allantoin (R03925, EC 5.1.99.3). Catalysed by allantoin racemase: G3545_17160.
  Allantoate <=> (S)-Ureidoglycine. Allantoate + H2O <=> (S)-Ureidoglycine + Ammonia + CO2 (R02423, EC 3.5.3.9). Catalysed by allantoate deiminase: G3545_03155.
  (S)-Ureidoglycolate <=> Urea. (S)-Ureidoglycolate <=> Glyoxylate + Urea (R00776, EC 4.3.2.3). Catalysed by ureidoglycolate lyase: G3545_00900, G3545_10825.
  Urea <=> Urea-1-carboxylate. ATP + Urea + HCO3- <=> ADP + Orthophosphate + Urea-1-carboxylate (R00774, EC 6.3.4.6). Catalysed by urea/guanidine carboxylase: G3545_15585.
  Urea-1-carboxylate <=> CO2. Urea-1-carboxylate + H2O <=> 2 CO2 + 2 Ammonia (R00005, EC 3.5.1.54). Catalysed by allophanate hydrolase: atzF (G3545_03695).
  Urea <=> HCO3-. Urea + 2 H2O <=> HCO3- + 2 Ammonia (R13420, EC 3.5.1.5). Catalysed by urease subunit alpha: ureC (G3545_05390); urease subunit gamma/beta: G3545_05405.
  HCO3- <=> CO2. HCO3- + H+ <=> CO2 + H2O (R10092, EC 4.2.1.1). Catalysed by carbonic anhydrase: G3545_07985, G3545_16965.
  Starch <=> alpha-D-Glucose. Starch + H2O <=> D-Glucose + Starch (R01790, EC 3.2.1.3). Catalysed by glucoamylase: G3545_25900.
  Maltose <=> D-Glucose. Maltose + H2O <=> 2 D-Glucose (R00028, EC 3.2.1.20). Catalysed by alpha-glucosidase: G3545_22500.
  S-Adenosyl-L-homocysteine <=> S-Inosyl-L-homocysteine. S-Adenosyl-L-homocysteine + H2O <=> S-Inosyl-L-homocysteine + Ammonia (R00193, EC 3.5.4.28). Catalysed by 5-methylthioadenosine/S-adenosylhomocysteine deaminase: G3545_00845, G3545_07425, G3545_19575.
  4a-Hydroxytetrahydrobiopterin <=> Dihydrobiopterin. 4a-Hydroxytetrahydrobiopterin <=> Dihydrobiopterin + H2O (R04734, EC 4.2.1.96). Catalysed by 4a-hydroxytetrahydrobiopterin dehydratase: G3545_09760.
  Tetrahydrobiopterin <=> 7,8-Dihydrobiopterin. Tetrahydrobiopterin + NADP+ <=> 7,8-Dihydrobiopterin + NADPH + H+ (R11765, EC 1.5.1.3). Catalysed by dihydrofolate reductase: G3545_24145.
  L-Ornithine <=> L-Proline. L-Ornithine <=> L-Proline + Ammonia (R00671, EC 4.3.1.12). Catalysed by ornithine cyclodeaminase: G3545_23110.
  Naringenin <=> Naringenin 7-O-beta-D-glucoside. Naringenin 7-O-beta-D-glucoside + H2O <=> Naringenin + beta-D-Glucose (R13081, EC 3.2.1.21). Catalysed by beta-glucosidase: G3545_13050.
  Tyramine <=> 4-Hydroxyphenylacetaldehyde. Tyramine + H2O + Oxygen <=> 4-Hydroxyphenylacetaldehyde + Ammonia + Hydrogen peroxide (R02382, EC 1.4.3.4). Catalysed by monoamine oxidase: G3545_24140.
  (S)-4-Hydroxymandelonitrile <=> Dhurrin. Dhurrin + H2O <=> (S)-4-Hydroxymandelonitrile + beta-D-Glucose (R10035, EC 3.2.1.21). Catalysed by beta-glucosidase: G3545_13050.
  Sphinganine 1-phosphate <=> Ethanolamine phosphate. Sphinganine 1-phosphate <=> Ethanolamine phosphate + Hexadecanal (R02464, EC 4.1.2.27). Catalysed by sphinganine-1-phosphate aldolase: G3545_14815.
  Reduced FMN <=> FMN. Reduced FMN + NADP+ <=> FMN + NADPH + H+ (R05706, EC 1.5.1.38). Catalysed by FMN reductase: G3545_10345.
  Reduced FMN <=> Dimethylbenzimidazole. Reduced FMN + Oxygen <=> Dimethylbenzimidazole + D-Erythrose 4-phosphate + H2O (R09083, EC 1.13.11.79). Catalysed by 5,6-dimethylbenzimidazole synthase: bluB (G3545_08980).
  Reduced FMN <=> Prenylated FMNH2. Dimethylallyl phosphate + Reduced FMN <=> Prenylated FMNH2 + Orthophosphate (R11225, EC 2.5.1.129). Catalysed by flavin prenyltransferase: G3545_21655.
  S-(Hydroxymethyl)glutathione <=> S-Formylglutathione. S-(Hydroxymethyl)glutathione + NAD+ <=> S-Formylglutathione + NADH + H+ (R06983, EC 1.1.1.284). Catalysed by S-(hydroxymethyl)glutathione dehydrogenase / alcohol dehydrogenase: G3545_11755.
  S-Formylglutathione <=> Formate. S-Formylglutathione + H2O <=> Formate + Glutathione (R00527, EC 3.1.2.12). Catalysed by S-formylglutathione hydrolase: fghA (G3545_11760).
  5,6,7,8-Tetrahydromethanopterin + Formaldehyde <=> 5,10-Methylenetetrahydromethanopterin. 5,6,7,8-Tetrahydromethanopterin + Formaldehyde <=> 5,10-Methylenetetrahydromethanopterin + H2O (R08058, EC 4.2.1.147). Catalysed by 5,6,7,8-tetrahydromethanopterin hydro-lyase: fae (G3545_09615), fae (G3545_09875).
  Methylamine <=> N-Methyl-L-glutamate. Methylamine + L-Glutamate <=> Ammonia + N-Methyl-L-glutamate (R01586, EC 2.1.1.21). Catalysed by methylamine---glutamate N-methyltransferase subunit A: G3545_13120; methylamine---glutamate N-methyltransferase subunit B: G3545_13125; methylamine---glutamate N-methyltransferase subunit C: G3545_13130.
  N-Methyl-L-glutamate <=> Formaldehyde. N-Methyl-L-glutamate + Acceptor + H2O <=> L-Glutamate + Formaldehyde + Reduced acceptor (R00609, EC 1.5.99.5). Catalysed by methylglutamate dehydrogenase subunit A: G3545_13075; methylglutamate dehydrogenase subunit B: G3545_13080; methylglutamate dehydrogenase subunit C: G3545_13085; methylglutamate dehydrogenase subunit D: G3545_13090.
  Dimethylamine <=> Methylamine. Dimethylamine + H2O + Electron-transferring flavoprotein <=> Methylamine + Formaldehyde + Reduced electron-transferring flavoprotein (R01588, EC 1.5.8.1). Catalysed by dimethylamine/trimethylamine dehydrogenase: G3545_26390.
  Trimethylamine <=> Dimethylamine. Trimethylamine + H2O + Electron-transferring flavoprotein <=> Dimethylamine + Formaldehyde + Reduced electron-transferring flavoprotein (R02511, EC 1.5.8.2). Catalysed by dimethylamine/trimethylamine dehydrogenase: G3545_26390.
  D-Galacturonate <=> D-Galactaro-1,5-lactone. D-Galacturonate + NAD+ <=> D-Galactaro-1,5-lactone + NADH + H+ (R10841, EC 1.1.1.203). Catalysed by uronate dehydrogenase: G3545_26370.
  D-Galactaro-1,5-lactone <=> D-Galactaro-1,4-lactone (R10846, EC 5.4.1.4). Catalysed by D-galactarolactone isomerase: G3545_10550.
  D-Galactaro-1,4-lactone <=> 5-Dehydro-4-deoxy-D-glucarate (R10847, EC 5.5.1.27). Catalysed by D-galactarolactone cycloisomerase: G3545_11175, G3545_16275, G3545_16295, G3545_27185.
  Molybdoenzyme molybdenum cofactor <=> Guanylyl molybdenum cofactor. Molybdoenzyme molybdenum cofactor + GTP <=> Guanylyl molybdenum cofactor + Diphosphate (R11581, EC 2.7.7.77). Catalysed by molybdenum cofactor guanylyltransferase: mobA (G3545_03070).
  Molybdoenzyme molybdenum cofactor <=> Cytidylyl molybdenum cofactor. Molybdoenzyme molybdenum cofactor + CTP <=> Cytidylyl molybdenum cofactor + Diphosphate (R11582, EC 2.7.7.76). Catalysed by molybdenum cofactor cytidylyltransferase: G3545_01315.
  Dopamine <=> 3,4-Dihydroxyphenylacetaldehyde. Dopamine + H2O + Oxygen <=> 3,4-Dihydroxyphenylacetaldehyde + Ammonia + Hydrogen peroxide (R04300, EC 1.4.3.4). Catalysed by monoamine oxidase: G3545_24140.
  3-Methoxytyramine <=> 3-Methoxy-4-hydroxyphenylacetaldehyde. 3-Methoxytyramine + H2O + Oxygen <=> 3-Methoxy-4-hydroxyphenylacetaldehyde + Hydrogen peroxide + Ammonia (R04890, EC 1.4.3.4). Catalysed by monoamine oxidase: G3545_24140.
  5-Oxoproline <=> L-Glutamate. ATP + 5-Oxoproline + 2 H2O <=> ADP + Orthophosphate + L-Glutamate (R00251, EC 3.5.2.9). Catalysed by 5-oxoprolinase (ATP-hydrolysing) subunit A: G3545_06790, pxpA (G3545_15625), G3545_15815; 5-oxoprolinase (ATP-hydrolysing) subunit C: G3545_15580, G3545_15810.
  Propanoate <=> Propanoyl-CoA. ATP + Propanoate + CoA <=> ADP + Orthophosphate + Propanoyl-CoA (R00920, EC 6.2.1.13). Catalysed by acetate---CoA ligase (ADP-forming): G3545_26980.
  Propanoate <=> Propanoyl-CoA. ATP + Propanoate + CoA <=> AMP + Diphosphate + Propanoyl-CoA (R00925, EC 6.2.1.1, 6.2.1.17). Catalysed by acetyl-CoA synthetase: acs; propionyl-CoA synthetase: G3545_24180.
  Propanoate <=> Propanoyl phosphate. ATP + Propanoate <=> ADP + Propanoyl phosphate (R01353, EC 2.7.2.1). Catalysed by acetate kinase: G3545_27730.
  myo-Inositol 4-phosphate <=> myo-Inositol. myo-Inositol 4-phosphate + H2O <=> myo-Inositol + Orthophosphate (R01186, EC 3.1.3.25). Catalysed by myo-inositol-1(or 4)-monophosphatase: G3545_10265, G3545_11265, G3545_24275.
  Glycerone <=> Glycerone phosphate. Phosphoenolpyruvate + Glycerone <=> Pyruvate + Glycerone phosphate (R01012, EC 2.7.1.121). Catalysed by phosphoenolpyruvate---glycerone phosphotransferase subunit DhaK: dhaK (G3545_14530), G3545_16160, dhaK (G3545_27715); phosphoenolpyruvate---glycerone phosphotransferase subunit DhaL: G3545_14525, G3545_16155, dhaL (G3545_27690); phosphoenolpyruvate---glycerone phosphotransferase subunit DhaM: G3545_27695.
  Glycerone <=> Glycerol. Glycerol + NAD+ <=> Glycerone + NADH + H+ (R01034, EC 1.1.1.6). Catalysed by glycerol dehydrogenase: G3545_22280.
  Agmatine <=> N-Carbamoylputrescine. Agmatine + H2O <=> N-Carbamoylputrescine + Ammonia (R01416, EC 3.5.3.12). Catalysed by agmatine deiminase: aguA (G3545_19210).
  N-Carbamoylputrescine <=> Putrescine. N-Carbamoylputrescine + H2O <=> Putrescine + CO2 + Ammonia (R01152, EC 3.5.1.53). Catalysed by N-carbamoylputrescine amidase: G3545_14365, aguB (G3545_19215).
  4-Aminobutyraldehyde <=> 4-Aminobutanoate. 4-Aminobutyraldehyde + NADP+ + H2O <=> 4-Aminobutanoate + NADPH + H+ (R01986, EC 1.2.1.3). Catalysed by aldehyde dehydrogenase (NAD+): G3545_03220, G3545_11590, G3545_26515.
  4-Aminobutyraldehyde <=> 4-Aminobutanoate. 4-Aminobutyraldehyde + NAD+ + H2O <=> 4-Aminobutanoate + NADH + H+ (R02549, EC 1.2.1.19, 1.2.1.3). Catalysed by aldehyde dehydrogenase (NAD+): G3545_03220, G3545_11590, G3545_26515; aminobutyraldehyde dehydrogenase: G3545_12825.
  Putrescine <=> 4-Aminobutyraldehyde. Putrescine + Pyruvate <=> 4-Aminobutyraldehyde + L-Alanine (R08714, EC 2.6.1.113). Catalysed by putrescine---pyruvate transaminase: G3545_07670.
  5-Hydroxy-N-formylkynurenine <=> 5-Hydroxykynurenine. 5-Hydroxy-N-formylkynurenine + H2O <=> 5-Hydroxykynurenine + Formate (R04911, EC 3.5.1.9). Catalysed by arylformamidase: G3545_00775, G3545_20415.
  L-Noradrenaline <=> 3,4-Dihydroxymandelaldehyde. L-Noradrenaline + H2O + Oxygen <=> 3,4-Dihydroxymandelaldehyde + Ammonia + Hydrogen peroxide (R02532, EC 1.4.3.4). Catalysed by monoamine oxidase: G3545_24140.
  3,4-Dihydroxymandelaldehyde <=> L-Adrenaline. L-Adrenaline + H2O + Oxygen <=> 3,4-Dihydroxymandelaldehyde + Methylamine + Hydrogen peroxide (R02919, EC 1.4.3.4). Catalysed by monoamine oxidase: G3545_24140.
  L-Metanephrine <=> 3-Methoxy-4-hydroxyphenylglycolaldehyde. L-Metanephrine + H2O + Oxygen <=> 3-Methoxy-4-hydroxyphenylglycolaldehyde + Hydrogen peroxide + Methylamine (R04894, EC 1.4.3.4). Catalysed by monoamine oxidase: G3545_24140.
  3,4-Dihydroxymandelaldehyde <=> 3,4-Dihydroxyphenylethyleneglycol. 3,4-Dihydroxyphenylethyleneglycol + NAD+ <=> 3,4-Dihydroxymandelaldehyde + NADH + H+ (R04880, EC 1.1.1.1). Catalysed by S-(hydroxymethyl)glutathione dehydrogenase / alcohol dehydrogenase: G3545_11755; alcohol dehydrogenase, propanol-preferring: G3545_19645.
  L-Normetanephrine <=> 3-Methoxy-4-hydroxyphenylglycolaldehyde. L-Normetanephrine + H2O + Oxygen <=> 3-Methoxy-4-hydroxyphenylglycolaldehyde + Ammonia + Hydrogen peroxide (R04893, EC 1.4.3.4). Catalysed by monoamine oxidase: G3545_24140.
  Creatinine <=> Creatine. Creatinine + H2O <=> Creatine (R01884, EC 3.5.2.10). Catalysed by creatinine amidohydrolase: G3545_00840, G3545_19570, G3545_25020, G3545_28425.
  Creatinine <=> N-Methylhydantoin. Creatinine + H2O <=> N-Methylhydantoin + Ammonia (R02922, EC 3.5.4.21). Catalysed by cytosine/creatinine deaminase: G3545_00205, G3545_13010, G3545_24995.
  N-Methylhydantoin <=> N-Carbamoylsarcosine. ATP + N-Methylhydantoin + 2 H2O <=> ADP + Orthophosphate + N-Carbamoylsarcosine (R03187, EC 3.5.2.14). Catalysed by N-methylhydantoinase A: G3545_14580; N-methylhydantoinase B: G3545_14575.
  L-Glutamate 5-semialdehyde <=> L-Glutamate. L-Glutamate 5-semialdehyde + NAD+ + H2O <=> L-Glutamate + NADH + H+ (R00245, EC 1.2.1.88). Catalysed by RHH-type transcriptional regulator, proline utilization regulon repressor / proline dehydrogenase / delta 1-pyrroline-5-carboxylate dehydrogenase: putA.
  3'-Phosphoadenylyl sulfate <=> Adenylyl sulfate. 3'-Phosphoadenylyl sulfate + H2O <=> Adenylyl sulfate + Orthophosphate (R00508, EC 3.1.3.7). Catalysed by 3'(2'), 5'-bisphosphate nucleotidase: cysQ (G3545_27360).
  Parapyruvate <=> Pyruvate. Parapyruvate <=> 2 Pyruvate (R00008, EC 4.1.3.17). Catalysed by 4-hydroxy-4-methyl-2-oxoglutarate aldolase: G3545_22270.
  D-Galactose <=> D-Galactono-1,4-lactone. D-Galactose + NAD+ <=> D-Galactono-1,4-lactone + NADH + H+ (R01094, EC 1.1.1.48). Catalysed by D-galactose 1-dehydrogenase: G3545_22985.
  D-Galactose <=> D-Galactono-1,4-lactone. D-Galactose + NADP+ <=> D-Galactono-1,4-lactone + NADPH + H+ (R01097, EC 1.1.1.48). Catalysed by D-galactose 1-dehydrogenase: G3545_22985.
  sn-Glycerol 3-phosphate <=> Glycerone phosphate. sn-Glycerol 3-phosphate + NAD+ <=> Glycerone phosphate + NADH + H+ (R00842, EC 1.1.1.94). Catalysed by glycerol-3-phosphate dehydrogenase (NAD(P)+): G3545_25175.
  sn-Glycerol 3-phosphate <=> Glycerone phosphate. sn-Glycerol 3-phosphate + NADP+ <=> Glycerone phosphate + NADPH + H+ (R00844, EC 1.1.1.94). Catalysed by glycerol-3-phosphate dehydrogenase (NAD(P)+): G3545_25175.
  sn-Glycerol 3-phosphate <=> Glycerol. ATP + Glycerol <=> ADP + sn-Glycerol 3-phosphate (R00847, EC 2.7.1.30). Catalysed by glycerol kinase: glpK (G3545_12910).
  sn-Glycerol 3-phosphate <=> Glycerone phosphate. sn-Glycerol 3-phosphate + FAD <=> Glycerone phosphate + FADH2 (R00848, EC 1.1.5.3). Catalysed by glycerol-3-phosphate dehydrogenase: G3545_09075, glpD (G3545_12945).
  sn-Glycerol 3-phosphate <=> 1-Acyl-sn-glycerol 3-phosphate. Acyl phosphate + sn-Glycerol 3-phosphate <=> 1-Acyl-sn-glycerol 3-phosphate + Orthophosphate (R12241, EC 2.3.1.275). Catalysed by acyl phosphate:glycerol-3-phosphate acyltransferase: plsY (G3545_04180).
  1,2-Diacyl-sn-glycerol <=> Phosphatidate. ATP + 1,2-Diacyl-sn-glycerol <=> ADP + Phosphatidate (R02240, EC 2.7.1.107). Catalysed by diacylglycerol kinase (ATP): G3545_19755.
  Taurocholate <=> Cholic acid. Taurocholate + H2O <=> Cholic acid + Taurine (R02797, EC 3.5.1.24). Catalysed by choloylglycine hydrolase: G3545_07605.
  Glycocholate <=> Cholic acid. Glycocholate + H2O <=> Cholic acid + Glycine (R05835, EC 3.5.1.24). Catalysed by choloylglycine hydrolase: G3545_07605.
  5-Dehydro-4-deoxy-D-glucuronate <=> (4S)-4,6-Dihydroxy-2,5-dioxohexanoate (R04383, EC 5.3.1.17). Catalysed by 4-deoxy-L-threo-5-hexosulose-uronate ketol-isomerase: kduI (G3545_13345).
  Ethanolamine <=> Acetaldehyde. Ethanolamine <=> Acetaldehyde + Ammonia (R00749, EC 4.3.1.7). Catalysed by ethanolamine ammonia-lyase large subunit: G3545_01520; ethanolamine ammonia-lyase small subunit: G3545_01525.
  CDP-diacylglycerol <=> Phosphatidylglycerophosphate. CDP-diacylglycerol + sn-Glycerol 3-phosphate <=> CMP + Phosphatidylglycerophosphate (R01801, EC 2.7.8.5). Catalysed by CDP-diacylglycerol---glycerol-3-phosphate 3-phosphatidyltransferase: pgsA (G3545_28235).
  CDP-diacylglycerol + Phosphatidylglycerol <=> Cardiolipin. Phosphatidylglycerol + CDP-diacylglycerol <=> Cardiolipin + CMP (R02030, EC 2.7.8.41). Catalysed by cardiolipin synthase (CMP-forming): G3545_05915.
  Cardiolipin <=> Phosphatidylglycerol. 2 Phosphatidylglycerol <=> Cardiolipin + Glycerol (R07390, EC 2.7.8.-). Catalysed by cardiolipin synthase A/B: G3545_11510.
  D-Glucose 6-phosphate <=> D-Glucose. ATP + D-Glucose <=> ADP + D-Glucose 6-phosphate (R00299, EC 2.7.1.2). Catalysed by glucokinase: G3545_25130.
  D-Glucose 6-phosphate <=> D-Fructose 6-phosphate (R00771, EC 5.3.1.9). Catalysed by glucose-6-phosphate isomerase: pgi.
  D-Ornithine <=> 5-Amino-2-oxopentanoic acid. D-Ornithine + 2-Oxo acid <=> 5-Amino-2-oxopentanoic acid + D-Amino acid (R02459, EC 2.6.1.21). Catalysed by D-alanine transaminase: G3545_03480.
  Glutathione <=> Cys-Gly. Glutathione + H2O <=> Cys-Gly + L-Glutamate (R00494, EC 3.4.19.13). Catalysed by gamma-glutamyltranspeptidase / glutathione hydrolase: G3545_01865, G3545_10555, ggt (G3545_28350).
  Cys-Gly <=> Glycine + L-Cysteine. Cys-Gly + H2O <=> L-Cysteine + Glycine (R00899, EC 3.4.11.1, 3.4.11.2). Catalysed by leucyl aminopeptidase: G3545_06320, G3545_16860; aminopeptidase N: pepN (G3545_09865).
  Glutathione <=> (5-L-Glutamyl)-L-amino acid. Glutathione + L-Amino acid <=> Cys-Gly + (5-L-Glutamyl)-L-amino acid (R01262, EC 2.3.2.2). Catalysed by gamma-glutamyltranspeptidase / glutathione hydrolase: G3545_01865, G3545_10555, ggt.
  Glutathione <=> R-S-Glutathione. RX + Glutathione <=> Halide + R-S-Glutathione (R03522, EC 2.5.1.18). Catalysed by glutathione S-transferase: G3545_03305, G3545_04335, G3545_08085, G3545_12610, G3545_12650, G3545_17210, G3545_18330, G3545_18400, G3545_28265, G3545_29090, G3545_29300.
  R-S-Glutathione <=> R-S-Cysteinylglycine. R-S-Glutathione + H2O <=> R-S-Cysteinylglycine + L-Glutamate (R03916, EC 2.3.2.2). Catalysed by gamma-glutamyltranspeptidase / glutathione hydrolase: G3545_01865, G3545_10555, ggt.
  R-S-Cysteinylglycine <=> S-Substituted L-cysteine. R-S-Cysteinylglycine + H2O <=> S-Substituted L-cysteine + Glycine (R04951, EC 3.4.11.1, 3.4.11.2). Catalysed by leucyl aminopeptidase: G3545_06320, G3545_16860; aminopeptidase N: pepN.
  Glutathione disulfide <=> Glutathione. 2 Glutathione + NADP+ <=> Glutathione disulfide + NADPH + H+ (R00115, EC 1.8.1.7). Catalysed by glutathione reductase (NADPH): gor (G3545_08235).
  Glutathione <=> 5-Oxoproline + Cys-Gly. Glutathione <=> Cys-Gly + 5-Oxoproline (R11861, EC 4.3.2.7). Catalysed by glutathione-specific gamma-glutamylcyclotransferase: G3545_21375, G3545_29100.
  Glutathione disulfide <=> Glutathione. 2 Glutathione + ROOH <=> Glutathione disulfide + H2O + ROH (R12578, EC 1.11.1.27). Catalysed by glutaredoxin/glutathione-dependent peroxiredoxin: G3545_24195.
  L-Fucose <=> L-Fucono-1,5-lactone. L-Fucose + NAD+ <=> L-Fucono-1,5-lactone + NADH + H+ (R08926, EC 1.1.1.122). Catalysed by D-threo-aldose 1-dehydrogenase: G3545_23350.
  L-Fucono-1,5-lactone <=> L-Fuconate. L-Fucono-1,5-lactone + H2O <=> L-Fuconate (R10689, EC 3.1.1.120). Catalysed by L-fucono-1,5-lactonase: G3545_23355.
  (R)-2,3-Dihydroxypropane-1-sulfonate <=> (2R)-3-Sulfolactate. (R)-2,3-Dihydroxypropane-1-sulfonate + 2 NAD+ + H2O <=> (2R)-3-Sulfolactate + 2 NADH + 2 H+ (R09545, EC 1.1.1.308). Catalysed by sulfopropanediol 3-dehydrogenase: hisD (G3545_11255), hisD (G3545_24870).
  Nitroalkane <=> Nitrite. Ethylnitronate + Oxygen + Reduced FMN <=> Acetaldehyde + Nitrite + FMN + H2O (R00025, EC 1.13.12.16). Catalysed by nitronate monooxygenase: G3545_02550, G3545_13685.
  Peptide <=> L-Proline. Peptide + H2O <=> L-Proline + Peptide (R00135, EC 3.4.11.5). Catalysed by proline iminopeptidase: pip (G3545_17440), G3545_20830.
  (R)-Malate <=> Pyruvate. (R)-Malate + NAD+ <=> Pyruvate + CO2 + NADH + H+ (R00215, EC 1.1.1.83). Catalysed by tartrate dehydrogenase/decarboxylase / D-malate dehydrogenase: G3545_19235, G3545_19255, G3545_19480.
  4-Carboxy-4-hydroxy-2-oxoadipate <=> Oxaloacetate. 4-Carboxy-4-hydroxy-2-oxoadipate <=> Oxaloacetate + Pyruvate (R00350, EC 4.1.3.17). Catalysed by 4-hydroxy-4-methyl-2-oxoglutarate aldolase: G3545_22270.
  4-Hydroxy-2-oxoglutarate <=> Glyoxylate. 4-Hydroxy-2-oxoglutarate <=> Pyruvate + Glyoxylate (R00470, EC 4.1.3.42). Catalysed by 2-dehydro-3-deoxyphosphogluconate aldolase / (4S)-4-hydroxy-2-oxoglutarate aldolase: eda.
  L-Asparagine <=> L-Aspartate. L-Asparagine + H2O <=> L-Aspartate + Ammonia (R00485, EC 3.5.1.1). Catalysed by L-asparaginase: G3545_17935.
  Formamide <=> Ammonia. Formamide + H2O <=> Formate + Ammonia (R00524, EC 3.5.1.49). Catalysed by formamidase: G3545_09270.
  Nitrile <=> Ammonia. Nitrile + 2 H2O <=> Carboxylate + Ammonia (R00540, EC 3.5.5.1). Catalysed by nitrilase: G3545_19160.
  L-Asparagine <=> L-Aspartate. ATP + L-Aspartate + L-Glutamine + H2O <=> AMP + Diphosphate + L-Asparagine + L-Glutamate (R00578, EC 6.3.5.4). Catalysed by asparagine synthase (glutamine-hydrolysing): asnB (G3545_14895).
  ITP <=> IMP. ITP + H2O <=> IMP + Diphosphate (R00720, EC 3.6.1.66). Catalysed by XTP/dITP diphosphohydrolase: G3545_18585; nucleoside triphosphate diphosphatase: mazG.
  ITP <=> IDP. ATP + IDP <=> ADP + ITP (R00722, EC 2.7.4.6). Catalysed by nucleoside-diphosphate kinase: ndk.
  Ethanol <=> Acetaldehyde. Ethanol + NAD+ <=> Acetaldehyde + NADH + H+ (R00754, EC 1.1.1.1). Catalysed by S-(hydroxymethyl)glutathione dehydrogenase / alcohol dehydrogenase: G3545_11755; alcohol dehydrogenase, propanol-preferring: G3545_19645.
  Dolichyl phosphate D-mannose <=> GDP-mannose + Dolichyl phosphate. GDP-mannose + Dolichyl phosphate <=> GDP + Dolichyl phosphate D-mannose (R01009, EC 2.4.1.83). Catalysed by dolichol-phosphate mannosyltransferase: G3545_19805, G3545_22420, G3545_25305.
  D-Ribose <=> D-Ribose 5-phosphate. ATP + D-Ribose <=> ADP + D-Ribose 5-phosphate (R01051, EC 2.7.1.15). Catalysed by ribokinase: G3545_10890.
  ADP-ribose <=> D-Ribose 5-phosphate. ADP-ribose + H2O <=> AMP + D-Ribose 5-phosphate (R01054, EC 3.6.1.13, 3.6.1.-). Catalysed by ADP-ribose diphosphatase: G3545_16840.
  O-Acetyl-L-homoserine <=> L-Homocysteine. O-Acetyl-L-homoserine + Hydrogen sulfide <=> L-Homocysteine + Acetate (R01287, EC 2.5.1.49). Catalysed by O-acetylhomoserine (thiol)-lyase: G3545_02145.
  Phenyllactate <=> Phenylpyruvate. Phenyllactate + NAD+ <=> Phenylpyruvate + NADH + H+ (R01370, EC 1.1.1.237). Catalysed by hydroxycarboxylate dehydrogenase B: G3545_25755.
  Phenyllactate <=> Phenylpyruvate. Phenyllactate + NADP+ <=> Phenylpyruvate + NADPH + H+ (R01371, EC 1.1.1.237). Catalysed by hydroxycarboxylate dehydrogenase B: G3545_25755.
  Acyl-[acyl-carrier protein] <=> trans-2,3-Dehydroacyl-[acyl-carrier protein]. Acyl-[acyl-carrier protein] + NADP+ <=> trans-2,3-Dehydroacyl-[acyl-carrier protein] + NADPH + H+ (R01404, EC 1.3.1.10). Catalysed by enoyl-[acyl-carrier protein] reductase I: fabI.
  5-Methylcytosine <=> Thymine. 5-Methylcytosine + H2O <=> Thymine + Ammonia (R01411, EC 3.5.4.1). Catalysed by cytosine/creatinine deaminase: G3545_00205, G3545_13010, G3545_24995.
  D-Xylonate <=> 2-Dehydro-3-deoxy-D-xylonate. D-Xylonate <=> 2-Dehydro-3-deoxy-D-xylonate + H2O (R02429, EC 4.2.1.82). Catalysed by xylonate dehydratase: G3545_22990.
  D-Xylose <=> D-Xylulose (R01432, EC 5.3.1.5). Catalysed by xylose isomerase: xylA.
  Cob(I)alamin <=> Cobamide coenzyme. ATP + Cob(I)alamin <=> Triphosphate + Cobamide coenzyme (R01492, EC 2.5.1.17). Catalysed by cob(I)alamin adenosyltransferase: G3545_21185; cob(I)alamin adenosyltransferase: cobO.
  Deoxycytidine <=> dCMP. dCMP + H2O <=> Deoxycytidine + Orthophosphate (R01664, EC 3.1.3.5, 3.1.3.89). Catalysed by 5'/3'-nucleotidase: surE; 5'-nucleotidase: G3545_18075.
  Pyridoxal <=> Pyridoxamine. Pyridoxamine + H2O + Oxygen <=> Pyridoxal + Ammonia + Hydrogen peroxide (R01710, EC 1.4.3.5). Catalysed by pyridoxamine 5'-phosphate oxidase: pdxH.
  Pyridoxal <=> Pyridoxine. Pyridoxine + Oxygen <=> Pyridoxal + Hydrogen peroxide (R01711, EC 1.4.3.5). Catalysed by pyridoxamine 5'-phosphate oxidase: pdxH.
  (R)-S-Lactoylglutathione <=> (R)-Lactate. (R)-S-Lactoylglutathione + H2O <=> Glutathione + (R)-Lactate (R01736, EC 3.1.2.6). Catalysed by hydroxyacylglutathione hydrolase: G3545_00215, gloB (G3545_25550).
  O-Acetyl-L-homoserine <=> L-Homoserine. Acetyl-CoA + L-Homoserine <=> CoA + O-Acetyl-L-homoserine (R01776, EC 2.3.1.31). Catalysed by homoserine O-acetyltransferase/O-succinyltransferase: G3545_21400.
